One subsystem of KBase model GCF_000012825.1, a genome-scale metabolic model of Phocaeicola vulgatus ATCC 8482: 5 reactions and 5 genes.
The model file names no subsystems; reactions are grouped by the subsystem or pathway that their identifiers have in BiGG, VMH, KEGG or MetaCyc, so a group may be only a fragment of its pathway.

1. ATP:4-amino-5-hydroxymethyl-2-methylpyrimidine 5-phosphotransferase, EC 2.7.1.49
   ATP + Toxopyrimidine <=> ADP + H+ + 4-Amino-5-phosphomethyl-2-methylpyrimidine  (cytosol)
   Genes: thiD
   KEGG R03471

2. ATP:4-amino-2-methyl-5-phosphomethylpyrimidine phosphotransferase, EC 2.7.4.7
   ATP + H+ + 4-Amino-5-phosphomethyl-2-methylpyrimidine <=> ADP + 4-Amino-2-methyl-5-diphosphomethylpyrimidine  (cytosol)
   Genes: thiD
   KEGG R04509

3. 2-methyl-4-amino-5-hydroxymethylpyrimidine-diphosphate:4-methyl-5-(2-phosphoethyl)-thiazole 2-methyl-4-aminopyridine-5-methenyltransferase, EC 2.5.1.3
   4-Methyl-5--2-phosphoethyl-thiazole + 4-Amino-2-methyl-5-diphosphomethylpyrimidine <=> PPi + Thiamine phosphate  (cytosol)
   Genes: BVU_RS17780
   KEGG R03223

4. ATP:thiamin-phosphate phosphotransferase, EC 2.7.4.16
   ATP + H+ + Thiamine phosphate <=> ADP + TPP  (cytosol)
   Genes: thiL
   KEGG R00617

5. 1-Deoxy-D-xylulose-5-phosphate pyruvate-lyase (carboxylating), EC 2.2.1.7
   Pyruvate + H+ + Glyceraldehyde3-phosphate => CO2 + 1-deoxy-D-xylulose5-phosphate  (cytosol)
   Genes: BVU_RS15580 and dxs
   KEGG R05636

Genes: BVU_RS17780, thiD, BVU_RS15580, dxs, thiL

Subsystem: Thiamine metabolism